# Phosphatidylethanolamine Biosynthesis PE(PGE2/14:0) (SMP0127652, PW129271)

Organism: Homo sapiens
Category: Metabolite Pathway / Metabolic

## Summary
Phosphatidylethanolamines (PE) are a class of phospholipids that incorporate a phosphoric acid headgroup into a diacylglycerol backbone. They are the second most abundant phospholipid in eukaryotic cell membranes, and contrary to phosphatidylcholine, it is concentrated with phosphatidylserine in the cell membrane's inner leaflet. In Homo sapiens, there exist two phosphatidylethanolamine biosynthesis pathways. In the visualization, all enzymes that are dark green in colour are membrane-localized. The first pathway synthesizes phosphatidylethanolamine from ethanolamine via the Kennedy pathway. First, the cytosol-localized enzyme choline/ethanolamine kinase catalyzes the conversion of choline into phosphocholine. Second, choline-phosphate cytidylyltransferase, localized to the endoplasmic reticulum membrane, catalyzes the conversion of phosphocholine to CDP-choline. Last, choline/ethanolaminephosphotransferase catalyzes phosphatidylcholine biosynthesis from CDP-choline. It requires either magnesium or manganese ions as cofactors. Phosphatidylethanolamine is also synthesized from phosphatidylserine at the mitochondrial inner membrane by phosphatidylserine decarboxylase. Phosphatidylserine, itself, is synthesized using a base-exchange reaction with phosphatidylcholine. This reaction is catalyzed by phosphatidylserine synthase which is located in the endoplasmic reticulum membrane.

## Proteins
Choline/ethanolamine kinase (CHKB, Q9Y259); Ethanolamine-phosphate cytidylyltransferase (PCYT2, Q99447); PhosphatidylSerine SYnthase; Choline/EthanolaminePhosphoTransferase

## Genes in the diagram
CHKA, PTDSS1, PISD, CEPT1

## Metabolites
Adenosine diphosphate; Adenosine triphosphate; Carbon dioxide; CDP-ethanolamine; Choline; Cytidine monophosphate; Cytidine triphosphate; Ethanolamine; Hydrogen Ion; L-Serine; O-Phosphoethanolamine; Phosphatidylcholine; Pyrophosphate

## Reactions among these elements
1. Ethanolamine + Adenosine triphosphate => O-Phosphoethanolamine + Adenosine diphosphate + Hydrogen Ion; enzyme: Choline/ethanolamine kinase (CHKA)
2. Cytidine triphosphate + O-Phosphoethanolamine => Pyrophosphate + CDP-ethanolamine; enzyme: Ethanolamine-phosphate cytidylyltransferase (PCYT2)

## References
PMID 22791820, PMID 10893425, PMID 19915674, PMID 1618328, PMID 16554811, PMID 15489334, PMID 9083101, PMID 14702039